Aromatic Compounds Degradation, B Ketoadipate pathway in an organism or community that the file does not name
Subsystem of Bdivergens1802A (maureencarey/paradigm), a genome-scale metabolic model of an organism or community that the file does not name. It holds 3 reactions and 1 gene.
The model file names no subsystems; reactions are grouped by the subsystem or pathway that their identifiers have in BiGG, VMH, KEGG or MetaCyc, so a group may be only a fragment of its pathway.

- Trans 4 Hydroxycinnamate + ATP + CoA → AMP + P coumaroyl CoA + Diphosphate in the cytosol. 4-Coumarate:Coa Ligase (AMP-Forming) (EC 6.2.1.12), encoded by Bdiv_016930-t42_1-p1.
- 3,4-Dihydroxy-trans-cinnamate + ATP + CoA → AMP + Caffeoyl-CoA + Diphosphate in the cytosol. Feruloyl coenzyme A synthetase  AMP forming (EC 6.2.1.12), encoded by Bdiv_016930-t42_1-p1.
- ATP + CoA + Ferulate → AMP + Feruloyl-CoA + Diphosphate in the cytosol. Feruloyl coenzyme A synthetase  AMP forming (EC 6.2.1.34, 6.2.1.12), encoded by Bdiv_016930-t42_1-p1.